KBase model GCF_000785495.1: Valine, leucine and isoleucine biosynthesis
Organism: Pimelobacter simplex
10 reactions and 9 genes.
The model file names no subsystems; reactions are grouped by the subsystem or pathway that their identifiers have in BiGG, VMH, KEGG or MetaCyc, so a group may be only a fragment of its pathway.

1. (S)-2-Aceto-2-hydroxybutanoate:NADP+ oxidoreductase (isomerizing) (rxn03436_c0), EC 1.1.1.86, 5.4.99.3
   2-Aceto-2-hydroxybutanoate <-> (R)-3-Hydroxy-3-methyl-2-oxopentanoate  (cytosol)
   Genes: ilvC [KR76_RS19185]

2. (R)-2,3-Dihydroxy-3-methylpentanoate:NADP+ oxidoreductase (isomerizing) (rxn03435_c0), EC 1.1.1.86
   NADP + 2,3-Dihydroxy-3-methylvalerate <-> NADPH + H+ + (R)-3-Hydroxy-3-methyl-2-oxopentanoate  (cytosol)
   Genes: ilvC [KR76_RS19185]

3. L-Valine:pyruvate aminotransferase (rxn00904_c0), EC 2.6.1.66
   Pyruvate + L-Valine <-> L-Alanine + 3-Methyl-2-oxobutanoate  (cytosol)
   Genes: KR76_RS24510

4. acetyl-CoA:3-methyl-2-oxobutanoate C-acetyltransferase (thioester-hydrolysing, carboxymethyl-forming) (rxn00902_c0), EC 2.3.3.13, 4.1.3.12
   H2O + Acetyl-CoA + 3-Methyl-2-oxobutanoate -> CoA + H+ + 2-Isopropylmalate  (cytosol)
   Genes: KR76_RS28010 and leuA [KR76_RS17305]

5. 2-Isopropylmalate hydro-lyase (rxn02789_c0), EC 4.2.1.33
   2-Isopropylmalate <-> H2O + 2-Isopropylmaleate  (cytosol)
   Genes: leuD [KR76_RS18450] or (leuC [KR76_RS24620] and leuC [KR76_RS18455]) or (leuD [KR76_RS18450] and leuC [KR76_RS24620] and leuC [KR76_RS18455])

6. 3-Isopropylmalate hydro-lyase (rxn02811_c0), EC 4.2.1.33
   3-Isopropylmalate <-> H2O + 2-Isopropylmaleate  (cytosol)
   Genes: leuD [KR76_RS18450] or (leuC [KR76_RS24620] and leuC [KR76_RS18455]) or (leuD [KR76_RS18450] and leuC [KR76_RS24620] and leuC [KR76_RS18455])

7. 3-Isopropylmalate:NAD+ oxidoreductase (rxn03062_c0), EC 1.1.1.85
   NAD + 3-Isopropylmalate <-> NADH + H+ + 2-isopropyl-3-oxosuccinate  (cytosol)
   Genes: KR76_RS19035

8. L-Isoleucine:NAD+ oxidoreductase(deaminating) (rxn01573_c0), EC 1.4.1.9
   H2O + NAD + L-Isoleucine <-> NADH + NH3 + H+ + 3MOP  (cytosol)
   Genes: KR76_RS25220

9. (R)-2,3-Dihydroxy-3-methylpentanoate hydro-lyase (rxn03437_c0), EC 4.2.1.9
   2,3-Dihydroxy-3-methylvalerate -> H2O + 3MOP  (cytosol)
   Genes: ilvD [KR76_RS19265]

10. (R)-2,3-Dihydroxy-3-methylbutanoate:NADP+ oxidoreductase (isomerizing) (rxn03068_c0), EC 1.1.1.86
   NADP + 2,3-Dihydroxy-isovalerate <-> NADPH + H+ + 2-Oxo-3-hydroxyisovalerate  (cytosol)
   Genes: ilvC [KR76_RS19185]